One subsystem of model_synecho (BioSystemsUM/biomeneco), a genome-scale metabolic model of an organism or community that the file does not name: 15 reactions and 19 genes.

- UDP-N-acetyl-alpha-D-glucosamine + H2O ⇌ UDP + N-Acetyl-D-mannosamine + H+ in the cytoplasmic. UDP-N-acetyl-alpha-D-glucosamine + H2O <=> N-Acetyl-D-mannosamine + UDP (EC 3.2.1.183, 5.1.3.14), encoded by WP_010873854.1.
- NADP+ + dTDP-L-rhamnose ⇌ dTDP-4-dehydro-beta-L-rhamnose + NADPH + H+ in the cytoplasmic. dTDP-L-rhamnose + NADP+ <=> dTDP-4-dehydro-beta-L-rhamnose + NADPH + H+ (EC 1.1.1.133), encoded by WP_014407064.1.
- dTDP-4-oxo-6-deoxy-D-glucose ⇌ dTDP-4-dehydro-beta-L-rhamnose in the cytoplasmic. dTDP-4-oxo-6-deoxy-D-glucose <=> dTDP-4-dehydro-beta-L-rhamnose (EC 5.1.3.13), encoded by WP_010873214.1 or WP_010871533.1.
- GDP-mannose → GDP-4-dehydro-6-deoxy-D-mannose + H2O in the cytoplasmic. GDP-mannose => GDP-4-dehydro-6-deoxy-D-mannose + H2O (EC 4.2.1.47), encoded by WP_010871213.1 or WP_010871554.1.
- NADP+ + GDP-L-fucose ⇌ NADPH + GDP-4-dehydro-6-deoxy-D-mannose + H+ in the cytoplasmic. GDP-L-fucose + NADP+ <=> GDP-4-dehydro-6-deoxy-D-mannose + NADPH + H+ (EC 1.1.1.271), encoded by WP_010871212.1.
- GDP-4-amino-4,6-dideoxy-alpha-D-mannose + 2-Oxoglutarate ⇌ GDP-4-dehydro-6-deoxy-D-mannose + L-Glutamate + H+ in the cytoplasmic. GDP-4-amino-4,6-dideoxy-alpha-D-mannose + 2-Oxoglutarate <=> GDP-4-dehydro-6-deoxy-D-mannose + L-Glutamate (EC 2.6.1.102), encoded by WP_010872675.1 or WP_010871539.1.
- L-Glutamate + UDP-2-acetamido-2-deoxy-alpha-D-ribo-hex-3-uluronate ⇌ UDP-2-acetamido-3-amino-2,3-dideoxy-alpha-D-glucuronate + 2-Oxoglutarate + H+ in the cytoplasmic. UDP-2-acetamido-2-deoxy-alpha-D-ribo-hex-3-uluronate + L-Glutamate <=> UDP-2-acetamido-3-amino-2,3-dideoxy-alpha-D-glucuronate + 2-Oxoglutarate (EC 2.6.1.98), encoded by WP_010874267.1.
- UDP-N-acetyl-alpha-D-glucosamine ⇌ UDP-N-acetyl-D-mannosamine in the cytoplasmic. UDP-N-acetyl-alpha-D-glucosamine <=> UDP-N-acetyl-D-mannosamine (EC 5.1.3.14), encoded by WP_010873854.1.
- D-Mannose 6-phosphate ⇌ D-Mannose 1-phosphate in the cytoplasmic. D-Mannose 6-phosphate <=> D-Mannose 1-phosphate (EC 5.4.2.8), encoded by WP_010874179.1.
- dTTP + D-Glucose 1-phosphate + H+ ⇌ Diphosphate + dTDP-glucose in the cytoplasmic. dTTP + D-Glucose 1-phosphate <=> Diphosphate + dTDP-glucose (EC 2.7.7.24), encoded by WP_014407137.1.
- dTDP-glucose → dTDP-4-oxo-6-deoxy-D-glucose + H2O in the cytoplasmic. dTDP-glucose => dTDP-4-oxo-6-deoxy-D-glucose + H2O (EC 4.2.1.46), encoded by WP_010873746.1 or WP_010871541.1.
- CTP + D-Glucose 1-phosphate + H+ ⇌ Diphosphate + CDP-glucose in the cytoplasmic. CTP + D-Glucose 1-phosphate <=> Diphosphate + CDP-glucose (EC 2.7.7.33), encoded by WP_010871531.1.
- 2 NAD+ + H2O + UDP-glucose ⇌ UDP-glucuronate + 2 NADH + 3 H+ in the cytoplasmic. H2O + 2 NAD+ + UDP-glucose <=> 2 NADH + 3 H+ + UDP-glucuronate (EC 1.1.1.22), encoded by WP_010871479.1.
- UDP-glucose ⇌ UDP-alpha-D-galactose in the cytoplasmic. UDP-glucose <=> UDP-alpha-D-galactose (EC 5.1.3.2), encoded by WP_010872578.1 or WP_010871549.1 or WP_010871561.1.
- UDP-N-acetyl-alpha-D-glucosamine ⇌ UDP-N-acetyl-D-galactosamine in the cytoplasmic. UDP-N-acetyl-alpha-D-glucosamine <=> UDP-N-acetyl-D-galactosamine (EC 5.1.3.2, 5.1.3.7), encoded by WP_010871549.1 or WP_010872578.1 or WP_010871561.1.

Subsystem: O-Antigen nucleotide sugar biosynthesis